A KEGG organism pathway
Organism: Campylobacter cuniculorum (Prokaryotes > Bacteria > Campylobacterota > Campylobacter)
The steps and any description are KEGG's general ones. This genome's genes are matched to them by orthology.

## Reaction sequence 1
1) D-Fructose 6-phosphate => D-Glucosamine 6-phosphate. L-Glutamine + D-Fructose 6-phosphate <=> L-Glutamate + D-Glucosamine 6-phosphate (R00768, EC 2.6.1.16). Catalysed by glutamine---fructose-6-phosphate transaminase (isomerizing): glmS (CCUN_1425).
2) D-Glucosamine 6-phosphate => alpha-D-Glucosamine 1-phosphate. alpha-D-Glucosamine 1-phosphate <=> D-Glucosamine 6-phosphate (R02060, EC 5.4.2.10). Catalysed by phosphoglucosamine mutase: glmM (CCUN_1621).
3) alpha-D-Glucosamine 1-phosphate => N-Acetyl-alpha-D-glucosamine 1-phosphate. Acetyl-CoA + alpha-D-Glucosamine 1-phosphate <=> CoA + N-Acetyl-alpha-D-glucosamine 1-phosphate (R05332, EC 2.3.1.157). Catalysed by bifunctional UDP-N-acetylglucosamine pyrophosphorylase / glucosamine-1-phosphate N-acetyltransferase: glmU (CCUN_0814).
4) N-Acetyl-alpha-D-glucosamine 1-phosphate => UDP-N-acetyl-alpha-D-glucosamine. UTP + N-Acetyl-alpha-D-glucosamine 1-phosphate <=> Diphosphate + UDP-N-acetyl-alpha-D-glucosamine (R00416, EC 2.7.7.23). Catalysed by bifunctional UDP-N-acetylglucosamine pyrophosphorylase / glucosamine-1-phosphate N-acetyltransferase: glmU.
5) UDP-N-acetyl-alpha-D-glucosamine => UDP-N-acetyl-3-(1-carboxyvinyl)-D-glucosamine. Phosphoenolpyruvate + UDP-N-acetyl-alpha-D-glucosamine <=> UDP-N-acetyl-3-(1-carboxyvinyl)-D-glucosamine + Orthophosphate (R00660, EC 2.5.1.7). Catalysed by UDP-N-acetylglucosamine 1-carboxyvinyltransferase: murA (CCUN_0985).
6) UDP-N-acetyl-3-(1-carboxyvinyl)-D-glucosamine => UDP-N-acetylmuramate. UDP-N-acetylmuramate + NAD+ <=> UDP-N-acetyl-3-(1-carboxyvinyl)-D-glucosamine + NADH + H+ (R03191, EC 1.3.1.98). Catalysed by UDP-N-acetylmuramate dehydrogenase: murB (CCUN_0239). Alternatively: UDP-N-acetylmuramate + NADP+ <=> UDP-N-acetyl-3-(1-carboxyvinyl)-D-glucosamine + NADPH + H+ (R03192, EC 1.3.1.98). Catalysed by UDP-N-acetylmuramate dehydrogenase: murB.

## Reaction sequence 2
1) UDP-N-acetyl-alpha-D-glucosamine => UDP-2-acetamido-2,6-dideoxy-beta-L-arabino-hexos-4-ulose. UDP-N-acetyl-alpha-D-glucosamine <=> UDP-2-acetamido-2,6-dideoxy-beta-L-arabino-hexos-4-ulose + H2O (R09697, EC 4.2.1.115). Catalysed by UDP-N-acetylglucosamine 4,6-dehydratase: pseB (CCUN_0611).
2) UDP-2-acetamido-2,6-dideoxy-beta-L-arabino-hexos-4-ulose => UDP-4-amino-4,6-dideoxy-N-acetyl-beta-L-altrosamine. UDP-4-amino-4,6-dideoxy-N-acetyl-beta-L-altrosamine + 2-Oxoglutarate <=> UDP-2-acetamido-2,6-dideoxy-beta-L-arabino-hexos-4-ulose + L-Glutamate (R09825, EC 2.6.1.92). Catalysed by UDP-4-amino-4,6-dideoxy-L-N-acetyl-beta-L-altrosamine transaminase: pseC (CCUN_0612).
3) UDP-4-amino-4,6-dideoxy-N-acetyl-beta-L-altrosamine => UDP-2,4-bis(acetamido)-2,4,6-trideoxy-beta-L-altropyranose. UDP-4-amino-4,6-dideoxy-N-acetyl-beta-L-altrosamine + Acetyl-CoA <=> UDP-2,4-bis(acetamido)-2,4,6-trideoxy-beta-L-altropyranose + CoA (R09842, EC 2.3.1.202). Catalysed by UDP-4-amino-4,6-dideoxy-N-acetyl-beta-L-altrosamine N-acetyltransferase: pseH (CCUN_1343).
4) UDP-2,4-bis(acetamido)-2,4,6-trideoxy-beta-L-altropyranose => 2,4-Bis(acetamido)-2,4,6-trideoxy-beta-L-altropyranose. UDP-2,4-bis(acetamido)-2,4,6-trideoxy-beta-L-altropyranose + H2O <=> 2,4-Bis(acetamido)-2,4,6-trideoxy-beta-L-altropyranose + UDP (R09834, EC 3.6.1.57). Catalysed by UDP-2,4-diacetamido-2,4,6-trideoxy-beta-L-altropyranose hydrolase: pseG (CCUN_1344).
5) 2,4-Bis(acetamido)-2,4,6-trideoxy-beta-L-altropyranose => Pseudaminic acid. 2,4-Bis(acetamido)-2,4,6-trideoxy-beta-L-altropyranose + Phosphoenolpyruvate + H2O <=> Pseudaminic acid + Orthophosphate (R09841, EC 2.5.1.97). Catalysed by pseudaminic acid synthase: pseI (CCUN_1340).
6) Pseudaminic acid => CMP-pseudaminic acid. Pseudaminic acid + CTP <=> CMP-pseudaminic acid + Diphosphate (R09843, EC 2.7.7.81). Catalysed by pseudaminic acid cytidylyltransferase: pseF (CCUN_0621).

## Reaction sequence 3
1) Sedoheptulose 7-phosphate <=> D-glycero-beta-D-manno-Heptose 7-phosphate (R05645, EC 5.3.1.28). Catalysed by D-sedoheptulose 7-phosphate isomerase: gmhA (CCUN_0655), CCUN_1151.
2) D-glycero-beta-D-manno-Heptose 7-phosphate => D-glycero-beta-D-manno-Heptose 1,7-bisphosphate. ATP + D-glycero-beta-D-manno-Heptose 7-phosphate <=> ADP + D-glycero-beta-D-manno-Heptose 1,7-bisphosphate (R05646, EC 2.7.1.167). Catalysed by D-beta-D-heptose 7-phosphate kinase / D-beta-D-heptose 1-phosphate adenosyltransferase: waaE (CCUN_0656).
3) D-glycero-beta-D-manno-Heptose 1,7-bisphosphate => D-glycero-beta-D-manno-Heptose 1-phosphate. D-glycero-beta-D-manno-Heptose 1,7-bisphosphate + H2O <=> D-glycero-beta-D-manno-Heptose 1-phosphate + Orthophosphate (R05647, EC 3.1.3.82). Catalysed by D-glycero-D-manno-heptose 1,7-bisphosphate phosphatase: gmhB (CCUN_0658).
4) D-glycero-beta-D-manno-Heptose 1-phosphate => ADP-D-glycero-beta-D-manno-heptose. ATP + D-glycero-beta-D-manno-Heptose 1-phosphate <=> Diphosphate + ADP-D-glycero-beta-D-manno-heptose (R05644, EC 2.7.7.70). Catalysed by D-beta-D-heptose 7-phosphate kinase / D-beta-D-heptose 1-phosphate adenosyltransferase: waaE.
5) ADP-D-glycero-beta-D-manno-heptose <=> ADP-L-glycero-beta-D-manno-heptose (R05176, EC 5.1.3.20). Catalysed by ADP-L-glycero-D-manno-heptose 6-epimerase: waaD (CCUN_0657).

## Reaction sequence 4
1) D-Ribulose 5-phosphate => D-Arabinose 5-phosphate. D-Arabinose 5-phosphate <=> D-Ribulose 5-phosphate (R01530, EC 5.3.1.13). Catalysed by arabinose-5-phosphate isomerase: kpsF (CCUN_0771).
2) D-Arabinose 5-phosphate => 3-Deoxy-D-manno-octulosonate 8-phosphate. 3-Deoxy-D-manno-octulosonate 8-phosphate + Orthophosphate <=> Phosphoenolpyruvate + D-Arabinose 5-phosphate + H2O (R03254, EC 2.5.1.55). Catalysed by 2-dehydro-3-deoxyphosphooctonate aldolase (KDO 8-P synthase): kdsA (CCUN_0520).
3) 3-Deoxy-D-manno-octulosonate 8-phosphate => 3-Deoxy-D-manno-octulosonate. 3-Deoxy-D-manno-octulosonate 8-phosphate + H2O <=> 3-Deoxy-D-manno-octulosonate + Orthophosphate (R03350, EC 3.1.3.45). Catalysed by 3-deoxy-D-manno-octulosonate 8-phosphate phosphatase (KDO 8-P phosphatase): kdsC (CCUN_0694).
4) 3-Deoxy-D-manno-octulosonate => CMP-3-deoxy-D-manno-octulosonate. CTP + 3-Deoxy-D-manno-octulosonate <=> Diphosphate + CMP-3-deoxy-D-manno-octulosonate (R03351, EC 2.7.7.38). Catalysed by 3-deoxy-manno-octulosonate cytidylyltransferase (CMP-KDO synthetase): kdsB (CCUN_0812).

## Reaction sequence 5
1) Sedoheptulose 7-phosphate <=> D-glycero-alpha-D-manno-Heptose 7-phosphate (R09769, EC 5.3.1.28). Catalysed by D-sedoheptulose 7-phosphate isomerase: gmhA, CCUN_1151.
2) D-glycero-alpha-D-manno-Heptose 7-phosphate => D-glycero-alpha-D-manno-Heptose 1,7-bisphosphate. D-glycero-alpha-D-manno-Heptose 7-phosphate + ATP <=> D-glycero-alpha-D-manno-Heptose 1,7-bisphosphate + ADP (R09770, EC 2.7.1.168). Catalysed by D-glycero-alpha-D-manno-heptose-7-phosphate kinase: CCUN_1153.
3) D-glycero-alpha-D-manno-Heptose 1,7-bisphosphate => D-glycero-alpha-D-manno-Heptose 1-phosphate. D-glycero-alpha-D-manno-Heptose 1,7-bisphosphate + H2O <=> D-glycero-alpha-D-manno-Heptose 1-phosphate + Orthophosphate (R09771, EC 3.1.3.83). Catalysed by D-glycero-D-manno-heptose 1,7-bisphosphate phosphatase: gmhB.
4) D-glycero-alpha-D-manno-Heptose 1-phosphate => GDP-D-glycero-alpha-D-manno-heptose. D-glycero-alpha-D-manno-Heptose 1-phosphate + GTP <=> GDP-D-glycero-alpha-D-manno-heptose + Diphosphate (R09772, EC 2.7.7.71). Catalysed by D-glycero-alpha-D-manno-heptose 1-phosphate guanylyltransferase: CCUN_1150.

## Reaction sequence 6
1) alpha-D-Glucose => alpha-D-Glucose 6-phosphate. ATP + alpha-D-Glucose <=> ADP + alpha-D-Glucose 6-phosphate (R01786, EC 2.7.1.2). Catalysed by glucokinase: glk (CCUN_0851).
2) alpha-D-Glucose 6-phosphate => D-Glucose 1-phosphate. D-Glucose 1-phosphate <=> alpha-D-Glucose 6-phosphate (R00959, EC 5.4.2.2). Catalysed by phosphomannomutase / phosphoglucomutase: CCUN_0552.
3) D-Glucose 1-phosphate => UDP-glucose. UTP + D-Glucose 1-phosphate <=> Diphosphate + UDP-glucose (R00289, EC 2.7.7.9). Catalysed by UTP--glucose-1-phosphate uridylyltransferase: galU (CCUN_0054).

## Reaction sequence 7
1) UDP-N-acetyl-alpha-D-glucosamine => UDP-2-acetamido-4-dehydro-2,6-dideoxyglucose. UDP-N-acetyl-alpha-D-glucosamine <=> UDP-2-acetamido-4-dehydro-2,6-dideoxyglucose + H2O (R10266, EC 4.2.1.135). Catalysed by UDP-N-acetylglucosamine 4,6-dehydratase: pglF (CCUN_1176).
2) UDP-2-acetamido-4-dehydro-2,6-dideoxyglucose => UDP-2-acetamido-4-amino-2,4,6-trideoxy-alpha-D-glucose. UDP-2-acetamido-4-amino-2,4,6-trideoxy-alpha-D-glucose + 2-Oxoglutarate <=> UDP-2-acetamido-4-dehydro-2,6-dideoxyglucose + L-Glutamate (R04529, EC 2.6.1.34). Catalysed by UDP-N-acetylbacillosamine transaminase: pglE (CCUN_1175).
3) UDP-2-acetamido-4-amino-2,4,6-trideoxy-alpha-D-glucose => UDP-N,N'-diacetylbacillosamine. UDP-2-acetamido-4-amino-2,4,6-trideoxy-alpha-D-glucose + Acetyl-CoA <=> UDP-N,N'-diacetylbacillosamine + CoA (R10099, EC 2.3.1.203). Catalysed by UDP-N-acetylbacillosamine N-acetyltransferase: pglD (CCUN_1174).

## Reaction sequence 8 (genes listed for only part of it)
1) GDP-mannose => GDP-4-dehydro-6-deoxy-D-mannose. Reaction R00888. No gene is listed for this step.
2) GDP-4-dehydro-6-deoxy-D-mannose => GDP-6-deoxy-D-mannose. GDP-6-deoxy-D-mannose + NAD+ <=> GDP-4-dehydro-6-deoxy-D-mannose + NADH + H+ (R03397, EC 1.1.1.281). Catalysed by GDP-4-dehydro-6-deoxy-D-mannose reductase: CCUN_1156. Alternatively: GDP-6-deoxy-D-mannose + NADP+ <=> GDP-4-dehydro-6-deoxy-D-mannose + NADPH + H+ (R03399, EC 1.1.1.281). Catalysed by GDP-4-dehydro-6-deoxy-D-mannose reductase: CCUN_1156.

## Further reactions
  CDP-4-dehydro-6-deoxy-D-glucose => CDP-4-dehydro-3,6-dideoxy-D-glucose. CDP-4-dehydro-3,6-dideoxy-D-glucose + NAD+ + H2O <=> CDP-4-dehydro-6-deoxy-D-glucose + NADH + H+ (R03391, EC 1.17.1.1). Catalysed by CDP-4-dehydro-6-deoxyglucose reductase, E1: CCUN_1145.
  CDP-4-dehydro-6-deoxy-D-glucose => CDP-4-dehydro-3,6-dideoxy-D-glucose. CDP-4-dehydro-3,6-dideoxy-D-glucose + NADP+ + H2O <=> CDP-4-dehydro-6-deoxy-D-glucose + NADPH + H+ (R03392, EC 1.17.1.1). Catalysed by CDP-4-dehydro-6-deoxyglucose reductase, E1: CCUN_1145.
  UDP-2-acetamido-2-deoxy-alpha-D-ribo-hex-3-uluronate => UDP-2-acetamido-3-amino-2,3-dideoxy-alpha-D-glucuronate. UDP-2-acetamido-2-deoxy-alpha-D-ribo-hex-3-uluronate + L-Glutamate <=> UDP-2-acetamido-3-amino-2,3-dideoxy-alpha-D-glucuronate + 2-Oxoglutarate (R10141, EC 2.6.1.98). Catalysed by UDP-2-acetamido-2-deoxy-ribo-hexuluronate aminotransferase: CCUN_0150.
  D-Mannose 6-phosphate <=> D-Mannose 1-phosphate (R01818, EC 5.4.2.8). Catalysed by phosphomannomutase / phosphoglucomutase: CCUN_0552.
  dTDP-4-oxo-6-deoxy-D-glucose <=> dTDP-4-dehydro-beta-L-rhamnose (R06514, EC 5.1.3.13). Catalysed by dTDP-4-dehydrorhamnose 3,5-epimerase: CCUN_1144, CCUN_1148.
  GDP-4-dehydro-6-deoxy-D-mannose => GDP-4-dehydro-3,6-dideoxy-alpha-D-mannose. GDP-4-dehydro-6-deoxy-D-mannose + L-Glutamate <=> GDP-4-dehydro-3,6-dideoxy-alpha-D-mannose + 2-Oxoglutarate + Ammonia (R11409, EC 4.2.1.168). Catalysed by GDP-4-dehydro-6-deoxy-alpha-D-mannose 3-dehydratase: CCUN_1145.
  GDP-4-dehydro-6-deoxy-D-mannose => GDP-L-fucose. GDP-L-fucose + NADP+ <=> GDP-4-dehydro-6-deoxy-D-mannose + NADPH + H+ (R05692, EC 1.1.1.271). Catalysed by GDP-L-fucose synthase: CCUN_1146, CCUN_1147, CCUN_1149.
  UDP-glucose <=> UDP-alpha-D-galactose (R00291, EC 5.1.3.2). Catalysed by UDP-glucose 4-epimerase: CCUN_0648, gne (CCUN_1166).
  alpha-D-Glucose 6-phosphate <=> D-Fructose 6-phosphate (R13199, EC 5.3.1.9). Catalysed by glucose-6-phosphate isomerase: pgi (CCUN_0053), pgiB (CCUN_0852).

The pathway described above: Biosynthesis of nucleotide sugars - Campylobacter cuniculorum
KEGG pathway ccun01250
Class: Pathway map

## Modules complete in this genome
  CMP-KDO biosynthesis, ribulose-5P => CMP-KDO (M00063)
  ADP-LDmanHep biosynthesis, sedoheptulose-7P => ADP-LDmanHep (M00064)
  UDP-Glc biosynthesis, Glc => UDP-Glc (M00549)
  UDP-GlcNAc biosynthesis, prokaryotes, Fru-6P => UDP-GlcNAc (M00909)
  UDP-MurNAc biosynthesis, Fru-6P => UDP-MurNAc (M00995)
  GDP-DDmanHep biosynthesis, sedoheptulose-7P => GDP-DDmanHep (M01028)
  CMP-Pse5Ac7Ac biosynthesis, UDP-GlcNAc => CMP-Pse5Ac7Ac (M01007)
  UDP-BacNAc4NAc biosynthesis, UDP-GlcNAc => UDP-BacNAc4NAc (M01010)
